One subsystem of AGORA2 Haemophilus parainfluenzae ATCC 33392, a genome-scale metabolic model of Haemophilus parainfluenzae ATCC 33392, version 2.01: 12 reactions and 8 genes.
Reactions are grouped by the subsystem they have in other AGORA2 strains.

1. Amylomaltase (maltotriose), EC 2.4.1.25
   Maltose + maltotriose => D-glucose + Maltotetraose  (cytoplasm)
   Genes: HMPREF9953_RS01735
   MetaNetX MNXR94163

2. Amylomaltase (maltotetraose), EC 2.4.1.25
   Maltose + Maltotetraose => D-glucose + maltopentaose  (cytoplasm)
   Genes: HMPREF9953_RS01735
   MetaNetX MNXR94164

3. Amylomaltase (maltopentaose), EC 2.4.1.25
   Maltose + maltopentaose => D-glucose + Maltohexaose  (cytoplasm)
   Genes: HMPREF9953_RS01735
   MetaNetX MNXR94165

4. Amylomaltase (maltohexaose), EC 2.4.1.25
   Maltose + Maltohexaose => D-glucose + maltoheptaose  (cytoplasm)
   Genes: HMPREF9953_RS01735
   MetaNetX MNXR94166

5. Maltodextrin phosphorylase (maltoheptaose), EC 2.4.1.1
   maltoheptaose + phosphate <=> D-Glucose 1-phosphate + Maltohexaose  (cytoplasm)
   Genes: glgP [WP_005695761.1]
   MetaNetX MNXR39736

6. 3 phospho D glyceroyl phosphate alpha D glucose 1 phosphate 6 phosphotransferase
   3-Phospho-D-glyceroyl phosphate + D-Glucose 1-phosphate <=> 3-Phospho-D-glycerate + Alpha-D-Glucose 1,6-bisphosphate  (cytoplasm)
   Genes: HMPREF9953_RS04115
   MetaNetX MNXR33785

7. Maltodextrin phosphorylase (maltopentaose), EC 2.4.1.1
   maltopentaose + phosphate <=> D-Glucose 1-phosphate + Maltotetraose  (cytoplasm)
   Genes: glgP [WP_005695761.1]
   MetaNetX MNXR83380

8. Maltodextrin phosphorylase (maltohexaose), EC 2.4.1.1
   Maltohexaose + phosphate <=> D-Glucose 1-phosphate + maltopentaose  (cytoplasm)
   Genes: glgP [WP_005695761.1]
   MetaNetX MNXR39735

9. beta-fructofuranosidase, EC 3.2.1.26
   H2O + Sucrose 6-phosphate => D-Fructose + D-Glucose 6-phosphate  (cytoplasm)
   MetaNetX MNXR82862

10. glycogen synthase (ADPGlc), EC 2.4.1.21
   ADP alpha-D-glucoside(2-) => ADP + Glycogen + H+  (cytoplasm)
   Genes: HMPREF9953_RS02640
   MetaNetX MNXR80378

11. glycogen phosphorylase
   Glycogen + phosphate => D-Glucose 1-phosphate  (cytoplasm)
   Genes: glgP [WP_005695761.1] or HMPREF9953_RS02645 or I6H57_RS03570 [WP_005695996.1] or HMPREF9953_RS01740
   MetaNetX MNXR93939

12. UDPglucose Pyrophosphohydrolase, EC 3.6.1.45, 3.6.1.8, 3.6.1.9
   H2O + UDPglucose => D-Glucose 1-phosphate + 2 H+ + UMP  (cytoplasm)
   Genes: HMPREF9953_RS02970
   KEGG R00287; MetaNetX MNXR105070

Subsystem: Starch and sucrose metabolism